# Microbial metabolism in diverse environments - Enterobacter chengduensis (part 1 of 2)
KEGG pathway echg01120
Organism: Enterobacter chengduensis (Prokaryotes > Bacteria > Enterobacteria > Enterobacter)
The steps and any description are KEGG's general ones. This genome's genes are matched to them by orthology.
Class: Pathway map

Pentose phosphate pathway (Pentose phosphate cycle) (module M00004, complete in this genome):
1. beta-D-Glucose 6-phosphate <=> D-Glucono-1,5-lactone 6-phosphate. beta-D-Glucose 6-phosphate + NADP+ <=> D-Glucono-1,5-lactone 6-phosphate + NADPH + H+ (R02736, EC 1.1.1.363, 1.1.1.49). Catalysed by glucose-6-phosphate 1-dehydrogenase: zwf (FY206_14675). Alternatively: beta-D-Glucose 6-phosphate + NAD+ <=> D-Glucono-1,5-lactone 6-phosphate + NADH + H+ (R10907, EC 1.1.1.363). Catalysed by glucose-6-phosphate 1-dehydrogenase: zwf.
2. D-Glucono-1,5-lactone 6-phosphate <=> 6-Phospho-D-gluconate. D-Glucono-1,5-lactone 6-phosphate + H2O <=> 6-Phospho-D-gluconate (R02035, EC 3.1.1.31). Catalysed by 6-phosphogluconolactonase: FY206_02980, FY206_07865.
3. 6-Phospho-D-gluconate <=> D-Ribulose 5-phosphate. 6-Phospho-D-gluconate + NADP+ <=> D-Ribulose 5-phosphate + CO2 + NADPH + H+ (R01528, EC 1.1.1.44). Catalysed by 6-phosphogluconate dehydrogenase: gndA (FY206_16140). Alternatively: 6-Phospho-D-gluconate + NAD+ <=> D-Ribulose 5-phosphate + CO2 + NADH + H+ (R10221, EC 1.1.1.343). Catalysed by 6-phosphogluconate dehydrogenase: gndA.
4. D-Ribulose 5-phosphate <=> D-Xylulose 5-phosphate (R01529, EC 5.1.3.1). Catalysed by ribulose-phosphate 3-epimerase: FY206_22715.
5. From the product of step 3: D-Ribulose 5-phosphate <=> D-Ribose 5-phosphate. D-Ribose 5-phosphate <=> D-Ribulose 5-phosphate (R01056, EC 5.3.1.6). Catalysed by ribose 5-phosphate isomerase A: rpiA (FY206_20365).
6. D-Ribose 5-phosphate + D-Xylulose 5-phosphate <=> Sedoheptulose 7-phosphate + D-Glyceraldehyde 3-phosphate. Sedoheptulose 7-phosphate + D-Glyceraldehyde 3-phosphate <=> D-Ribose 5-phosphate + D-Xylulose 5-phosphate (R01641, EC 2.2.1.1). Catalysed by transketolase: FY206_17210, FY206_17215, tkt (FY206_17905), tkt (FY206_20405).
7. Sedoheptulose 7-phosphate + D-Glyceraldehyde 3-phosphate <=> D-Erythrose 4-phosphate + D-Fructose 6-phosphate (R08575, EC 2.2.1.2). Catalysed by transaldolase: tal (FY206_03965), tal (FY206_17900).
8. D-Erythrose 4-phosphate + D-Xylulose 5-phosphate <=> D-Fructose 6-phosphate + D-Glyceraldehyde 3-phosphate. D-Fructose 6-phosphate + D-Glyceraldehyde 3-phosphate <=> D-Erythrose 4-phosphate + D-Xylulose 5-phosphate (R01067, EC 2.2.1.1). Catalysed by transketolase: FY206_17210, FY206_17215, tkt.
9. D-Fructose 6-phosphate <=> alpha-D-Glucose 6-phosphate. alpha-D-Glucose 6-phosphate <=> D-Fructose 6-phosphate (R13199, EC 5.3.1.9). Catalysed by glucose-6-phosphate isomerase: FY206_01325; glucose-6-phosphate isomerase, archaeal: FY206_18845.
10. alpha-D-Glucose 6-phosphate <=> beta-D-Glucose 6-phosphate (R02739, EC 5.1.3.15, 5.3.1.9). Catalysed by glucose-6-phosphate 1-epimerase: FY206_10300; glucose-6-phosphate isomerase: FY206_01325; glucose-6-phosphate isomerase, archaeal: FY206_18845.

Phenylacetate degradation, phenylaxetate => acetyl-CoA/succinyl-CoA (module M00878, complete in this genome):
1. Phenylacetic acid <=> Phenylacetyl-CoA. ATP + Phenylacetic acid + CoA <=> AMP + Diphosphate + Phenylacetyl-CoA (R02539, EC 6.2.1.30). Catalysed by phenylacetate-CoA ligase: paaF (FY206_11760).
2. Phenylacetyl-CoA <=> 2-(1,2-Epoxy-1,2-dihydrophenyl)acetyl-CoA. Phenylacetyl-CoA + Oxygen + NADPH + H+ <=> 2-(1,2-Epoxy-1,2-dihydrophenyl)acetyl-CoA + H2O + NADP+ (R09838, EC 1.14.13.149). Catalysed by ring-1,2-phenylacetyl-CoA epoxidase subunit PaaA: paaA (FY206_11710); ring-1,2-phenylacetyl-CoA epoxidase subunit PaaB: FY206_11715; ring-1,2-phenylacetyl-CoA epoxidase subunit PaaC: paaC (FY206_11720); ring-1,2-phenylacetyl-CoA epoxidase subunit PaaD: paaJ (FY206_11725); ring-1,2-phenylacetyl-CoA epoxidase subunit PaaE: paaK (FY206_11730).
3. 2-(1,2-Epoxy-1,2-dihydrophenyl)acetyl-CoA <=> 2-Oxepin-2(3H)-ylideneacetyl-CoA (R09837, EC 5.3.3.18). Catalysed by 2-(1,2-epoxy-1,2-dihydrophenyl)acetyl-CoA isomerase: paaB (FY206_11740).
4. 2-Oxepin-2(3H)-ylideneacetyl-CoA <=> 3-Oxo-5,6-dehydrosuberyl-CoA semialdehyde. 2-Oxepin-2(3H)-ylideneacetyl-CoA + H2O <=> 3-Oxo-5,6-dehydrosuberyl-CoA semialdehyde (R09836, EC 3.3.2.12). Catalysed by oxepin-CoA hydrolase / 3-oxo-5,6-dehydrosuberyl-CoA semialdehyde dehydrogenase: paaZ (FY206_11705).
5. 3-Oxo-5,6-dehydrosuberyl-CoA semialdehyde <=> 3-Oxo-5,6-dehydrosuberyl-CoA. 3-Oxo-5,6-dehydrosuberyl-CoA semialdehyde + NADP+ + H2O <=> 3-Oxo-5,6-dehydrosuberyl-CoA + NADPH + H+ (R09820, EC 1.2.1.91). Catalysed by oxepin-CoA hydrolase / 3-oxo-5,6-dehydrosuberyl-CoA semialdehyde dehydrogenase: paaZ.
6. 3-Oxo-5,6-dehydrosuberyl-CoA <=> 5-Carboxy-2-pentenoyl-CoA. 3-Oxo-5,6-dehydrosuberyl-CoA + CoA <=> 5-Carboxy-2-pentenoyl-CoA + Acetyl-CoA (R09839, EC 2.3.1.223). Catalysed by 3-oxo-5,6-didehydrosuberyl-CoA/3-oxoadipyl-CoA thiolase: pcaF (FY206_11755); 2-(1,2-epoxy-1,2-dihydrophenyl)acetyl-CoA isomerase: paaB.
7. 5-Carboxy-2-pentenoyl-CoA <=> (3S)-3-Hydroxyadipyl-CoA. 5-Carboxy-2-pentenoyl-CoA + H2O <=> (3S)-3-Hydroxyadipyl-CoA (R06942, EC 4.2.1.17). Catalysed by enoyl-CoA hydratase: FY206_11735; 3-hydroxyacyl-CoA dehydrogenase / enoyl-CoA hydratase / 3-hydroxybutyryl-CoA epimerase: fadJ (FY206_17410); 3-hydroxyacyl-CoA dehydrogenase / enoyl-CoA hydratase / 3-hydroxybutyryl-CoA epimerase / enoyl-CoA isomerase: fadB (FY206_23405).
8. (3S)-3-Hydroxyadipyl-CoA <=> 3-Oxoadipyl-CoA. (3S)-3-Hydroxyadipyl-CoA + NAD+ <=> 3-Oxoadipyl-CoA + NADH + H+ (R06941, EC 1.1.1.157, 1.1.1.35). Catalysed by 3-hydroxybutyryl-CoA dehydrogenase: paaC (FY206_11745); 3-hydroxyacyl-CoA dehydrogenase / enoyl-CoA hydratase / 3-hydroxybutyryl-CoA epimerase: fadJ; 3-hydroxyacyl-CoA dehydrogenase / enoyl-CoA hydratase / 3-hydroxybutyryl-CoA epimerase / enoyl-CoA isomerase: fadB.
9. 3-Oxoadipyl-CoA <=> Succinyl-CoA. Succinyl-CoA + Acetyl-CoA <=> CoA + 3-Oxoadipyl-CoA (R00829, EC 2.3.1.16, 2.3.1.174). Catalysed by acetyl-CoA acyltransferase: fadI (FY206_17415), fadA (FY206_23410); 3-oxo-5,6-didehydrosuberyl-CoA/3-oxoadipyl-CoA thiolase: pcaF.

Homoprotocatechuate degradation, homoprotocatechuate => 2-oxohept-3-enedioate (module M00533, complete in this genome):
1. 3,4-Dihydroxyphenylacetate <=> 2-Hydroxy-5-carboxymethylmuconate semialdehyde. 3,4-Dihydroxyphenylacetate + Oxygen <=> 2-Hydroxy-5-carboxymethylmuconate semialdehyde (R03303, EC 1.13.11.15). Catalysed by 3,4-dihydroxyphenylacetate 2,3-dioxygenase: hpaD (FY206_03560).
2. 2-Hydroxy-5-carboxymethylmuconate semialdehyde <=> 5-Carboxymethyl-2-hydroxymuconate. 2-Hydroxy-5-carboxymethylmuconate semialdehyde + NAD+ + H2O <=> 5-Carboxymethyl-2-hydroxymuconate + NADH + H+ (R04418, EC 1.2.1.60). Catalysed by 5-carboxymethyl-2-hydroxymuconic-semialdehyde dehydrogenase: hpaE (FY206_03565).
3. 5-Carboxymethyl-2-hydroxymuconate <=> 5-Carboxy-2-oxohept-3-enedioate (R04379, EC 5.3.3.10). Catalysed by 5-carboxymethyl-2-hydroxymuconate isomerase: FY206_03555.
4. 5-Carboxy-2-oxohept-3-enedioate <=> 2-Hydroxyhepta-2,4-dienedioate. 5-Carboxy-2-oxohept-3-enedioate <=> 2-Hydroxyhepta-2,4-dienedioate + CO2 (R04380, EC 4.1.1.68). Catalysed by 5-oxopent-3-ene-1,2,5-tricarboxylate decarboxylase / 2-hydroxyhepta-2,4-diene-1,7-dioate isomerase: FY206_03570.
5. 2-Hydroxyhepta-2,4-dienedioate <=> 2-Oxohept-3-enedioate. 2-Oxohept-3-enedioate <=> 2-Hydroxyhepta-2,4-dienedioate (R04134, EC 5.3.3.-). Catalysed by 5-oxopent-3-ene-1,2,5-tricarboxylate decarboxylase / 2-hydroxyhepta-2,4-diene-1,7-dioate isomerase: FY206_03570.

Ascorbate degradation, ascorbate => D-xylulose-5P (module M00550, complete in this genome):
1. Ascorbate <=> L-Ascorbate 6-phosphate. Protein N(pi)-phospho-L-histidine + Ascorbate <=> Protein histidine + L-Ascorbate 6-phosphate (R07671, EC 2.7.1.194). Catalysed by ascorbate PTS system EIIA or EIIAB component: ulaC (FY206_02700), FY206_17230; ascorbate PTS system EIIB component: ulaB (FY206_02695), FY206_17225; ascorbate PTS system EIIC component: ulaA (FY206_02690), FY206_17220.
2. L-Ascorbate 6-phosphate <=> 3-Dehydro-L-gulonate 6-phosphate. L-Ascorbate 6-phosphate + H2O <=> 3-Dehydro-L-gulonate 6-phosphate (R07677, EC 3.1.1.-). Catalysed by L-ascorbate 6-phosphate lactonase: ulaG (FY206_02685).
3. 3-Dehydro-L-gulonate 6-phosphate <=> L-Xylulose 5-phosphate. 3-Dehydro-L-gulonate 6-phosphate + H+ <=> L-Xylulose 5-phosphate + CO2 (R07125, EC 4.1.1.85). Catalysed by 3-dehydro-L-gulonate-6-phosphate decarboxylase: ulaD (FY206_00855), ulaD (FY206_02705).
4. L-Xylulose 5-phosphate <=> L-Ribulose 5-phosphate. L-Ribulose 5-phosphate <=> L-Xylulose 5-phosphate (R03244, EC 5.1.3.22). Catalysed by L-ribulose-5-phosphate 3-epimerase: FY206_00850, FY206_02710.
5. L-Ribulose 5-phosphate <=> D-Xylulose 5-phosphate (R05850, EC 5.1.3.4). Catalysed by L-ribulose-5-phosphate 4-epimerase: araD (FY206_00845), FY206_02715, araD (FY206_04140).

Galacturonate degradation, bacteria, galacturonate => pyruvate + glyceraldehyde-3P (module M00631, complete in this genome):
1. D-Galacturonate <=> D-Tagaturonate (R01983, EC 5.3.1.12). Catalysed by glucuronate isomerase: uxaC (FY206_21450).
2. D-Tagaturonate <=> D-Altronate. D-Altronate + NAD+ <=> D-Tagaturonate + NADH + H+ (R02555, EC 1.1.1.58). Catalysed by tagaturonate reductase: FY206_12445.
3. D-Altronate <=> 2-Dehydro-3-deoxy-D-gluconate. D-Altronate <=> 2-Dehydro-3-deoxy-D-gluconate + H2O (R01540, EC 4.2.1.7). Catalysed by altronate hydrolase: FY206_21445.
4. 2-Dehydro-3-deoxy-D-gluconate <=> 2-Dehydro-3-deoxy-6-phospho-D-gluconate. ATP + 2-Dehydro-3-deoxy-D-gluconate <=> ADP + 2-Dehydro-3-deoxy-6-phospho-D-gluconate (R01541, EC 2.7.1.45). Catalysed by 2-dehydro-3-deoxygluconokinase: FY206_01005, FY206_23275.
5. 2-Dehydro-3-deoxy-6-phospho-D-gluconate <=> Pyruvate + D-Glyceraldehyde 3-phosphate. 2-Dehydro-3-deoxy-6-phospho-D-gluconate <=> D-Glyceraldehyde 3-phosphate + Pyruvate (R05605, EC 4.1.2.14). Catalysed by 2-dehydro-3-deoxyphosphogluconate aldolase / (4S)-4-hydroxy-2-oxoglutarate aldolase: FY206_14665.

Formaldehyde assimilation, ribulose monophosphate pathway (module M00345, complete in this genome):
1. D-Ribulose 5-phosphate + Formaldehyde <=> D-arabino-Hex-3-ulose 6-phosphate (R05338, EC 4.1.2.43). Catalysed by 3-hexulose-6-phosphate synthase: hxlA (FY206_18835).
2. D-arabino-Hex-3-ulose 6-phosphate <=> D-Fructose 6-phosphate (R05339, EC 5.3.1.27). Catalysed by 6-phospho-3-hexuloisomerase: hxlB (FY206_18840).
3. D-Fructose 6-phosphate <=> D-Fructose 1,6-bisphosphate. ATP + D-Fructose 6-phosphate <=> ADP + D-Fructose 1,6-bisphosphate (R00756, EC 2.7.1.11). Catalysed by 6-phosphofructokinase 1: pfkA (FY206_24055); 6-phosphofructokinase 2: pfkB (FY206_10530).
4. D-Fructose 1,6-bisphosphate <=> D-Glyceraldehyde 3-phosphate. D-Fructose 1,6-bisphosphate <=> Glycerone phosphate + D-Glyceraldehyde 3-phosphate (R01068, EC 4.1.2.13). Catalysed by fructose-bisphosphate aldolase, class II: FY206_01750, fbaA (FY206_20390); fructose-bisphosphate aldolase, class I: fbaB (FY206_16405).

Assimilatory sulfate reduction, sulfate => H2S (module M00176, complete in this genome):
1. Sulfate <=> Adenylyl sulfate. ATP + Sulfate <=> Diphosphate + Adenylyl sulfate (R00529, EC 2.7.7.4). Catalysed by sulfate adenylyltransferase subunit 1: cysN (FY206_19545); sulfate adenylyltransferase subunit 2: cysD (FY206_19550).
2. Adenylyl sulfate <=> 3'-Phosphoadenylyl sulfate. ATP + Adenylyl sulfate <=> ADP + 3'-Phosphoadenylyl sulfate (R00509, EC 2.7.1.25). Catalysed by adenylylsulfate kinase: cysC (FY206_19540).
3. 3'-Phosphoadenylyl sulfate <=> Sulfite. Thioredoxin + 3'-Phosphoadenylyl sulfate <=> Thioredoxin disulfide + Sulfite + Adenosine 3',5'-bisphosphate (R02021, EC 1.8.4.8). Catalysed by phosphoadenosine phosphosulfate reductase: cysH (FY206_19565).
4. Sulfite <=> Hydrogen sulfide. Hydrogen sulfide + 3 NADP+ + 3 H2O <=> Sulfite + 3 NADPH + 3 H+ (R00858, EC 1.8.1.2). Catalysed by sulfite reductase (NADPH) flavoprotein alpha-component: cysJ (FY206_19575); sulfite reductase (NADPH) hemoprotein beta-component: cysI (FY206_19570).

Assimilatory nitrate reduction, nitrate => ammonia (module M00531, complete in this genome):
1. Nitrate <=> Nitrite. Nitrite + Acceptor + H2O <=> Nitrate + Reduced acceptor (R00798, EC 1.7.99.-). Catalysed by nitrate reductase / nitrite oxidoreductase, alpha subunit: FY206_13985; nitrate reductase / nitrite oxidoreductase, beta subunit: narH (FY206_13980); assimilatory nitrate reductase catalytic subunit: FY206_14010; nitrate reductase gamma subunit: narI (FY206_13970).
2. Nitrite <=> Ammonia. Ammonia + 3 NAD+ + 2 H2O <=> Nitrite + 3 NADH + 3 H+ (R00787, EC 1.7.1.15, 1.7.1.4). Catalysed by nitrite reductase [NAD(P)H]: nirD (FY206_14015); nitrite reductase (NADH) large subunit: FY206_22690; nitrite reductase (NADH) small subunit: nirD (FY206_22695). Alternatively: Ammonia + 3 NADP+ + 2 H2O <=> Nitrite + 3 NADPH + 3 H+ (R00789, EC 1.7.1.4). Catalysed by nitrite reductase [NAD(P)H]: nirD.

Phosphate acetyltransferase-acetate kinase pathway, acetyl-CoA => acetate (module M00579, complete in this genome):
1. Acetyl-CoA <=> Acetyl phosphate. Acetyl-CoA + Orthophosphate <=> CoA + Acetyl phosphate (R00230, EC 2.3.1.8). Catalysed by phosphate acetyltransferase: FY206_17205.
2. Acetyl phosphate <=> Acetate. ATP + Acetate <=> ADP + Acetyl phosphate (R00315, EC 2.7.2.1). Catalysed by acetate kinase: FY206_17200.

CAM (Crassulacean acid metabolism), dark (module M00168, complete in this genome):
1. Phosphoenolpyruvate + CO2 <=> Oxaloacetate. Orthophosphate + Oxaloacetate <=> H2O + Phosphoenolpyruvate + CO2 (R00345, EC 4.1.1.31). Catalysed by phosphoenolpyruvate carboxylase: FY206_23865.
2. Oxaloacetate <=> (S)-Malate. (S)-Malate + NAD+ <=> Oxaloacetate + NADH + H+ (R00342, EC 1.1.1.37). Catalysed by malate dehydrogenase: mdh (FY206_22045).

Reductive citrate cycle (Arnon-Buchanan cycle) (module M00173, partly present):
1. Acetyl-CoA <=> Pyruvate. 2 Reduced ferredoxin + Acetyl-CoA + CO2 + 2 H+ <=> 2 Oxidized ferredoxin + Pyruvate + CoA (R01196, EC 1.2.7.1). Catalysed by pyruvate-ferredoxin/flavodoxin oxidoreductase: nifJ (FY206_13295). Alternatively: Pyruvate + CoA + Oxidized flavodoxin <=> Acetyl-CoA + CO2 + Reduced flavodoxin (R10866, EC 1.2.8.1). Catalysed by pyruvate-ferredoxin/flavodoxin oxidoreductase: nifJ.
2. Pyruvate <=> Phosphoenolpyruvate. ATP + Pyruvate + H2O <=> AMP + Phosphoenolpyruvate + Orthophosphate (R00199, EC 2.7.9.2). Catalysed by pyruvate, water dikinase: ppsA (FY206_10660).
3. Phosphoenolpyruvate <=> Oxaloacetate. Reaction R00345 (FY206_23865), as in step 1 of module M00168.
4. Oxaloacetate <=> (S)-Malate. Reaction R00342 (mdh), as in step 2 of module M00168.
5. (S)-Malate <=> Fumarate. (S)-Malate <=> Fumarate + H2O (R01082, EC 4.2.1.2). Catalysed by fumarate hydratase D: fumD (FY206_10845); fumarate hydratase, class I: FY206_11215, FY206_15780; fumarate hydratase, class II: fumC (FY206_11220).
6. Fumarate <=> Succinate. Quinone + Succinate <=> Hydroquinone + Fumarate (R02164, EC 1.3.5.1). Catalysed by succinate dehydrogenase flavoprotein subunit: sdhA (FY206_07670); succinate dehydrogenase iron-sulfur subunit: FY206_07675; succinate dehydrogenase cytochrome b subunit: sdhC (FY206_07660); succinate dehydrogenase membrane anchor subunit: sdhD (FY206_07665); succinate dehydrogenase flavoprotein subunit: frdA (FY206_02520); succinate dehydrogenase iron-sulfur subunit: FY206_02515; succinate dehydrogenase subunit C: frdC (FY206_02510); succinate dehydrogenase subunit D: frdD (FY206_02505). Alternatively: Succinate + NAD+ <=> Fumarate + NADH + H+ (R00402, EC 1.3.1.6). Catalysed by fumarate reductase (NADH): FY206_15770.
7. Succinate <=> Succinyl-CoA. ATP + Succinate + CoA <=> ADP + Orthophosphate + Succinyl-CoA (R00405, EC 6.2.1.5). Catalysed by succinyl-CoA synthetase alpha subunit: sucD (FY206_07695); succinyl-CoA synthetase beta subunit: sucC (FY206_07690).
8. Succinyl-CoA <=> 2-Oxoglutarate. Reaction R01197. No gene is listed for this step.
9. 2-Oxoglutarate <=> Isocitrate. Isocitrate + NADP+ <=> 2-Oxoglutarate + CO2 + NADPH + H+ (R00267, EC 1.1.1.42). Catalysed by isocitrate dehydrogenase: FY206_10195.
10. Isocitrate <=> cis-Aconitate. Isocitrate <=> cis-Aconitate + H2O (R01900, EC 4.2.1.3). Catalysed by aconitate hydratase 2 / 2-methylisocitrate dehydratase: acnB (FY206_04450); aconitate hydratase A / 2-methylisocitrate dehydratase: acnA (FY206_13645).
11. cis-Aconitate <=> Citrate. Citrate <=> cis-Aconitate + H2O (R01325, EC 4.2.1.3). Catalysed by aconitate hydratase 2 / 2-methylisocitrate dehydratase: acnB; aconitate hydratase A / 2-methylisocitrate dehydratase: acnA.
12. Citrate <=> (3S)-Citryl-CoA. Reaction R01322. No gene is listed for this step.
13. (3S)-Citryl-CoA <=> Oxaloacetate + Acetyl-CoA. Reaction R00354. No gene is listed for this step.

Reductive pentose phosphate cycle (Calvin cycle) (module M00165, partly present):
1. CO2 + D-Ribulose 1,5-bisphosphate <=> 3-Phospho-D-glycerate. Reaction R00024. No gene is listed for this step.
2. 3-Phospho-D-glycerate <=> 3-Phospho-D-glyceroyl phosphate. ATP + 3-Phospho-D-glycerate <=> ADP + 3-Phospho-D-glyceroyl phosphate (R01512, EC 2.7.2.3). Catalysed by phosphoglycerate kinase: FY206_20395.
3. 3-Phospho-D-glyceroyl phosphate <=> D-Glyceraldehyde 3-phosphate. D-Glyceraldehyde 3-phosphate + Orthophosphate + NAD+ <=> 3-Phospho-D-glyceroyl phosphate + NADH + H+ (R01061, EC 1.2.1.12). Catalysed by glyceraldehyde 3-phosphate dehydrogenase (phosphorylating): gapA (FY206_10305), gap (FY206_11980), gap (FY206_14385).
4. D-Glyceraldehyde 3-phosphate <=> Glycerone phosphate (R01015, EC 5.3.1.1). Catalysed by triosephosphate isomerase (TIM): tpiA (FY206_24035).
5. D-Glyceraldehyde 3-phosphate + Glycerone phosphate <=> D-Fructose 1,6-bisphosphate. Reaction R01068 (FY206_01750, fbaA, fbaB), as in step 4 of module M00345.
6. D-Fructose 1,6-bisphosphate <=> D-Fructose 6-phosphate. D-Fructose 1,6-bisphosphate + H2O <=> D-Fructose 6-phosphate + Orthophosphate (R00762, EC 3.1.3.11). Catalysed by fructose-1,6-bisphosphatase II: glpX (FY206_24010); fructose-1,6-bisphosphatase I: FY206_02915.
7. D-Fructose 6-phosphate + D-Glyceraldehyde 3-phosphate <=> D-Erythrose 4-phosphate + D-Xylulose 5-phosphate. Reaction R01067 (FY206_17210, FY206_17215, tkt), as in step 8 of module M00004.
8. D-Erythrose 4-phosphate + Glycerone phosphate <=> Sedoheptulose 1,7-bisphosphate. Sedoheptulose 1,7-bisphosphate <=> Glycerone phosphate + D-Erythrose 4-phosphate (R01829, EC 4.1.2.13). Catalysed by fructose-bisphosphate aldolase, class II: FY206_01750, fbaA; fructose-bisphosphate aldolase, class I: fbaB.
9. From the product of step 7: D-Erythrose 4-phosphate + D-Fructose 6-phosphate <=> Sedoheptulose 7-phosphate + D-Glyceraldehyde 3-phosphate. Reaction R08575 (tal), as in step 7 of module M00004.
10. From the product of step 8: Sedoheptulose 1,7-bisphosphate <=> Sedoheptulose 7-phosphate. Reaction R01845. No gene is listed for this step.
11. Sedoheptulose 7-phosphate + D-Glyceraldehyde 3-phosphate <=> D-Ribose 5-phosphate + D-Xylulose 5-phosphate. Reaction R01641 (FY206_17210, FY206_17215, tkt), as in step 6 of module M00004.
12. D-Ribose 5-phosphate <=> D-Ribulose 5-phosphate. Reaction R01056 (rpiA), as in step 5 of module M00004.
13. From the product of step 11: D-Xylulose 5-phosphate <=> D-Ribulose 5-phosphate. Reaction R01529 (FY206_22715), as in step 4 of module M00004.
14. D-Ribulose 5-phosphate <=> D-Ribulose 1,5-bisphosphate. ATP + D-Ribulose 5-phosphate <=> ADP + D-Ribulose 1,5-bisphosphate (R01523, EC 2.7.1.19). Catalysed by phosphoribulokinase: FY206_22640.

Lysine degradation, bacteria, L-lysine => succinate (module M00956, partly present):
1. L-Lysine <=> Cadaverine. L-Lysine <=> Cadaverine + CO2 (R00462, EC 4.1.1.18). Catalysed by lysine decarboxylase: FY206_04825.
2. Cadaverine <=> 5-Aminopentanal. Cadaverine + 2-Oxoglutarate <=> 5-Aminopentanal + L-Glutamate (R12214, EC 2.6.1.82). Catalysed by putrescine aminotransferase: ygjG (FY206_21310).
3. 5-Aminopentanal <=> 5-Aminopentanoate. 5-Aminopentanal + NAD+ + H2O <=> 5-Aminopentanoate + NADH + H+ (R12215, EC 1.2.1.19). Catalysed by aminobutyraldehyde dehydrogenase: patD (FY206_13210).
4. 5-Aminopentanoate <=> 5-Oxopentanoate. 5-Aminopentanoate + 2-Oxoglutarate <=> 5-Oxopentanoate + L-Glutamate (R02274, EC 2.6.1.48). Catalysed by 4-aminobutyrate aminotransferase / (S)-3-amino-2-methylpropionate transaminase / 5-aminovalerate transaminase: FY206_15890.
5. 5-Oxopentanoate <=> Glutarate. 5-Oxopentanoate + NAD+ + H2O <=> Glutarate + NADH + H+ (R02401, EC 1.2.1.20). Catalysed by succinate-semialdehyde dehydrogenase / glutarate-semialdehyde dehydrogenase: FY206_03490, FY206_22070.
6. Glutarate + 2-Oxoglutarate <=> (S)-2-Hydroxyglutarate + Succinate. Reaction R12216. No gene is listed for this step.
7. (S)-2-Hydroxyglutarate <=> 2-Oxoglutarate. Reaction R12217. No gene is listed for this step.

Methylcitrate cycle (module M00982, partly present):
1. Oxaloacetate + Propanoyl-CoA <=> 2-Methylcitrate. Reaction R00931. No gene is listed for this step.
2. 2-Methylcitrate <=> 2-Methyl-trans-aconitate. Reaction R11263. No gene is listed for this step.
3. 2-Methyl-trans-aconitate <=> (Z)-But-2-ene-1,2,3-tricarboxylate. Reaction R11264. No gene is listed for this step.
4. (Z)-But-2-ene-1,2,3-tricarboxylate <=> (2S,3R)-3-Hydroxybutane-1,2,3-tricarboxylate. (2S,3R)-3-Hydroxybutane-1,2,3-tricarboxylate <=> (Z)-But-2-ene-1,2,3-tricarboxylate + H2O (R04425, EC 4.2.1.99). Catalysed by aconitate hydratase 2 / 2-methylisocitrate dehydratase: acnB; aconitate hydratase A / 2-methylisocitrate dehydratase: acnA.
5. (2S,3R)-3-Hydroxybutane-1,2,3-tricarboxylate <=> Succinate. (2S,3R)-3-Hydroxybutane-1,2,3-tricarboxylate <=> Pyruvate + Succinate (R00409, EC 4.1.3.30). Catalysed by isocitrate/methylisocitrate lyase: aceA (FY206_01270).
6. Succinate <=> Fumarate. Reaction R02164 (sdhA, FY206_07675, sdhC, sdhD, frdA, FY206_02515, frdC, frdD), as in step 6 of module M00173.
7. Fumarate <=> (S)-Malate. Reaction R01082 (fumD, FY206_11215, FY206_15780, fumC), as in step 5 of module M00173.
8. (S)-Malate <=> Oxaloacetate. Reaction R00342 (mdh), as in step 2 of module M00168. Alternatively: (S)-Malate + Quinone <=> Oxaloacetate + Hydroquinone (R00361, EC 1.1.5.4). Catalysed by malate dehydrogenase (quinone): mqo (FY206_16925).

Ectoine biosynthesis, aspartate => ectoine (module M00033, partly present):
1. L-Aspartate <=> 4-Phospho-L-aspartate. ATP + L-Aspartate <=> ADP + 4-Phospho-L-aspartate (R00480, EC 2.7.2.4). Catalysed by aspartate kinase: lysC (FY206_01320); bifunctional aspartokinase / homoserine dehydrogenase 1: thrA (FY206_03935); bifunctional aspartokinase / homoserine dehydrogenase 2: FY206_23925.
2. 4-Phospho-L-aspartate <=> L-Aspartate 4-semialdehyde. L-Aspartate 4-semialdehyde + Orthophosphate + NADP+ <=> 4-Phospho-L-aspartate + NADPH + H+ (R02291, EC 1.2.1.11). Catalysed by aspartate-semialdehyde dehydrogenase: asd (FY206_22920).
3. L-Aspartate 4-semialdehyde <=> L-2,4-Diaminobutanoate. L-Glutamate + L-Aspartate 4-semialdehyde <=> 2-Oxoglutarate + L-2,4-Diaminobutanoate (R06977, EC 2.6.1.76). Catalysed by diaminobutyrate-2-oxoglutarate transaminase: FY206_16490.
4. L-2,4-Diaminobutanoate <=> N(gamma)-Acetyldiaminobutyrate. Reaction R06978. No gene is listed for this step.
5. N(gamma)-Acetyldiaminobutyrate <=> Ectoine. Reaction R06979. No gene is listed for this step.

Further reactions:
Acetyl-CoA <=> Malonyl-CoA. ATP + Acetyl-CoA + HCO3- <=> ADP + Orthophosphate + Malonyl-CoA (R00742, EC 6.4.1.2). Catalysed by acetyl-CoA carboxylase, biotin carboxylase subunit: accC (FY206_22165); acetyl-CoA carboxylase carboxyl transferase subunit alpha: accA (FY206_04820); acetyl-CoA carboxylase carboxyl transferase subunit beta: accD (FY206_17325); acetyl-CoA carboxylase biotin carboxyl carrier protein: accB (FY206_22160).
3-Hydroxypropionyl-CoA <=> Propenoyl-CoA. 3-Hydroxypropionyl-CoA <=> Propenoyl-CoA + H2O (R03045, EC 4.2.1.17). Catalysed by enoyl-CoA hydratase: FY206_11735; 3-hydroxyacyl-CoA dehydrogenase / enoyl-CoA hydratase / 3-hydroxybutyryl-CoA epimerase: fadJ; 3-hydroxyacyl-CoA dehydrogenase / enoyl-CoA hydratase / 3-hydroxybutyryl-CoA epimerase / enoyl-CoA isomerase: fadB.
Propenoyl-CoA <=> Propanoyl-CoA. Propanoyl-CoA + NADP+ <=> Propenoyl-CoA + NADPH + H+ (R00919, EC 1.3.1.-). Catalysed by acrylyl-CoA reductase (NADPH): FY206_22140.
Crotonoyl-CoA <=> (S)-3-Hydroxybutanoyl-CoA. (S)-3-Hydroxybutanoyl-CoA <=> Crotonoyl-CoA + H2O (R03026, EC 4.2.1.17). Catalysed by enoyl-CoA hydratase: FY206_11735; 3-hydroxyacyl-CoA dehydrogenase / enoyl-CoA hydratase / 3-hydroxybutyryl-CoA epimerase: fadJ; 3-hydroxyacyl-CoA dehydrogenase / enoyl-CoA hydratase / 3-hydroxybutyryl-CoA epimerase / enoyl-CoA isomerase: fadB.
(S)-3-Hydroxybutanoyl-CoA <=> Acetoacetyl-CoA. (S)-3-Hydroxybutanoyl-CoA + NAD+ <=> Acetoacetyl-CoA + NADH + H+ (R01975, EC 1.1.1.35). Catalysed by 3-hydroxyacyl-CoA dehydrogenase / enoyl-CoA hydratase / 3-hydroxybutyryl-CoA epimerase: fadJ; 3-hydroxyacyl-CoA dehydrogenase / enoyl-CoA hydratase / 3-hydroxybutyryl-CoA epimerase / enoyl-CoA isomerase: fadB.
Acetoacetyl-CoA <=> Acetyl-CoA. 2 Acetyl-CoA <=> CoA + Acetoacetyl-CoA (R00238, EC 2.3.1.16, 2.3.1.9). Catalysed by acetyl-CoA C-acetyltransferase: FY206_19910; acetyl-CoA acyltransferase: fadI, fadA.
2-Hydroxymuconate <=> gamma-Oxalocrotonate (R03966, EC 5.3.2.6). Catalysed by 4-oxalocrotonate tautomerase: pptA (FY206_13065).
Acetaldehyde <=> Acetyl-CoA. Acetaldehyde + CoA + NAD+ <=> Acetyl-CoA + NADH + H+ (R00228, EC 1.2.1.10). Catalysed by acetaldehyde dehydrogenase / alcohol dehydrogenase: adhE (FY206_13910).
2-Hydroxy-5-methyl-cis,cis-muconate <=> 2-Oxo-5-methyl-cis-muconate (R05389, EC 5.3.2.6). Catalysed by 4-oxalocrotonate tautomerase: pptA.
Oxaloacetate + Acetyl-CoA <=> Citrate. Citrate + CoA <=> Acetyl-CoA + H2O + Oxaloacetate (R00351, EC 2.3.3.1). Catalysed by citrate synthase: FY206_07655.
Isocitrate <=> Oxalosuccinate. Isocitrate + NADP+ <=> Oxalosuccinate + NADPH + H+ (R01899, EC 1.1.1.42). Catalysed by isocitrate dehydrogenase: FY206_10195.
Oxalosuccinate <=> 2-Oxoglutarate. Oxalosuccinate <=> 2-Oxoglutarate + CO2 (R00268, EC 1.1.1.42). Catalysed by isocitrate dehydrogenase: FY206_10195.
2-Oxoglutarate <=> L-Glutamate. L-Glutamate + NADP+ + H2O <=> 2-Oxoglutarate + Ammonia + NADPH + H+ (R00248, EC 1.4.1.13, 1.4.1.4). Catalysed by glutamate dehydrogenase (NADP+): FY206_10355; glutamate synthase (NADPH) large chain: gltB (FY206_21975); glutamate synthase (NADPH) small chain: FY206_21980.
L-Lysine <=> D-Lysine (R00460, EC 5.1.1.10). Catalysed by amino-acid racemase: FY206_19885.
2-Oxoadipate <=> (R)-2-Hydroxyglutarate. 2-Oxoadipate + Oxygen <=> (R)-2-Hydroxyglutarate + CO2 (R13011, EC 1.13.11.93). Catalysed by 2-oxoadipate dioxygenase/decarboxylase: FY206_12175.
(R)-2-Hydroxyglutarate <=> 2-Oxoglutarate (R13036, EC 1.1.-.-). Catalysed by (R)-2-hydroxyglutarate dehydrogenase: FY206_10685.
Glycine <=> L-Serine. 5,10-Methylenetetrahydrofolate + Glycine + H2O <=> Tetrahydrofolate + L-Serine (R00945, EC 2.1.2.1). Catalysed by glycine hydroxymethyltransferase: FY206_18350.
Hydroxypyruvate <=> D-Glycerate. D-Glycerate + NAD+ <=> Hydroxypyruvate + NADH + H+ (R01388, EC 1.1.1.81). Catalysed by glyoxylate/hydroxypyruvate/2-ketogluconate reductase: ghrB (FY206_00995); glyoxylate/hydroxypyruvate reductase: ghrA (FY206_09550).
D-Glycerate <=> 2-Phospho-D-glycerate. D-Glycerate + ATP <=> 2-Phospho-D-glycerate + ADP (R08572, EC 2.7.1.165). Catalysed by glycerate 2-kinase: FY206_19640.
2-Phospho-D-glycerate <=> Phosphoenolpyruvate. 2-Phospho-D-glycerate <=> Phosphoenolpyruvate + H2O (R00658, EC 4.2.1.11). Catalysed by enolase 1/2/3: FY206_02170, FY206_19610.
Acetate <=> Acetyl-CoA. ATP + Acetate + CoA <=> AMP + Diphosphate + Acetyl-CoA (R00235, EC 6.2.1.1). Catalysed by acetyl-CoA synthetase: acs (FY206_01705).
CO2 <=> Formate. CO2 + Hydrogen <=> Formate (R12754, EC 1.17.98.5). Catalysed by formate dehydrogenase (hydrogenase) / hydrogen-dependent carbon dioxide reductase: FY206_01730, FY206_10745.
10-Formyltetrahydrofolate <=> 5,10-Methenyltetrahydrofolate. 5,10-Methenyltetrahydrofolate + H2O <=> 10-Formyltetrahydrofolate + H+ (R01655, EC 3.5.4.9). Catalysed by methylenetetrahydrofolate dehydrogenase (NADP+) / methenyltetrahydrofolate cyclohydrolase: folD (FY206_06685).
5,10-Methenyltetrahydrofolate <=> 5,10-Methylenetetrahydrofolate. 5,10-Methylenetetrahydrofolate + NADP+ <=> 5,10-Methenyltetrahydrofolate + NADPH (R01220, EC 1.5.1.5). Catalysed by methylenetetrahydrofolate dehydrogenase (NADP+) / methenyltetrahydrofolate cyclohydrolase: folD.
5,10-Methylenetetrahydrofolate <=> 5-Methyltetrahydrofolate. 5-Methyltetrahydrofolate + NAD+ <=> 5,10-Methylenetetrahydrofolate + NADH + H+ (R07168, EC 1.5.1.54). Catalysed by methylenetetrahydrofolate reductase (NADH): metF (FY206_23920).
(2R)-3-Sulfolactate <=> 3-Sulfopyruvate. (2R)-3-Sulfolactate + NAD+ <=> 3-Sulfopyruvate + NADH + H+ (R07136, EC 1.1.1.37). Catalysed by malate dehydrogenase: mdh.
3-Oxopropanoate <=> Acetyl-CoA. 3-Oxopropanoate + CoA + NAD+ <=> Acetyl-CoA + CO2 + NADH + H+ (R00705, EC 1.2.1.18, 1.2.1.27). Catalysed by malonate-semialdehyde dehydrogenase (acetylating) / methylmalonate-semialdehyde dehydrogenase: FY206_18145.
3-Oxopropanoate <=> Acetyl-CoA. 3-Oxopropanoate + CoA + NADP+ <=> Acetyl-CoA + CO2 + NADPH + H+ (R00706, EC 1.2.1.18). Catalysed by malonate-semialdehyde dehydrogenase (acetylating) / methylmalonate-semialdehyde dehydrogenase: FY206_18145.
6-Phospho-D-gluconate <=> 2-Dehydro-3-deoxy-6-phospho-D-gluconate. 6-Phospho-D-gluconate <=> 2-Dehydro-3-deoxy-6-phospho-D-gluconate + H2O (R02036, EC 4.2.1.12). Catalysed by phosphogluconate dehydratase: edd (FY206_14670).
Oxaloacetate <=> Phosphoenolpyruvate. ATP + Oxaloacetate <=> ADP + Phosphoenolpyruvate + CO2 (R00341, EC 4.1.1.49). Catalysed by phosphoenolpyruvate carboxykinase (ATP): pckA (FY206_22795).
(S)-Malate <=> Pyruvate + CO2. (S)-Malate + NADP+ <=> Pyruvate + CO2 + NADPH + H+ (R00216, EC 1.1.1.40). Catalysed by malate dehydrogenase (oxaloacetate-decarboxylating)(NADP+): FY206_17895.
Nitrate <=> Nitrite. Nitrate + Hydroquinone <=> Nitrite + Quinone + H2O (R09497, EC 1.7.5.1). Catalysed by nitrate reductase / nitrite oxidoreductase, alpha subunit: FY206_13985; nitrate reductase / nitrite oxidoreductase, beta subunit: narH; nitrate reductase gamma subunit: narI.
Acetaldehyde <=> Acetate. Acetaldehyde + NADP+ + H2O <=> Acetate + NADPH + H+ (R00711, EC 1.2.1.-). Catalysed by aldehyde dehydrogenase: FY206_00805.
Glycolate <=> Glyoxylate. Glycolate + NADP+ <=> Glyoxylate + NADPH + H+ (R00465, EC 1.1.1.79). Catalysed by glyoxylate/hydroxypyruvate/2-ketogluconate reductase: ghrB; glyoxylate/hydroxypyruvate reductase: ghrA.
(S)-Malate <=> Glyoxylate. (S)-Malate + CoA <=> Acetyl-CoA + H2O + Glyoxylate (R00472, EC 2.3.3.9). Catalysed by malate synthase: aceB (FY206_01265).
Pyruvate <=> Phosphoenolpyruvate. ATP + Pyruvate <=> ADP + Phosphoenolpyruvate (R00200, EC 2.7.1.40). Catalysed by pyruvate kinase: pykF (FY206_10815), pyk (FY206_14685).
Pyruvate <=> Acetyl-CoA. Pyruvate + CoA + NAD+ <=> Acetyl-CoA + CO2 + NADH + H+ (R00209, EC 1.2.1.104). Catalysed by pyruvate dehydrogenase E1 component: aceE (FY206_04420); dihydrolipoyl dehydrogenase: lpdA (FY206_04430); pyruvate dehydrogenase E2 component (dihydrolipoyllysine-residue acetyltransferase): aceF (FY206_04425).
Pyruvate <=> Acetyl-CoA. Acetyl-CoA + Formate <=> CoA + Pyruvate (R00212, EC 2.3.1.54). Catalysed by formate C-acetyltransferase: pflB (FY206_08775), pflB (FY206_21545).
Pyruvate + Succinate semialdehyde <=> 2,4-Dihydroxyhept-2-enedioate. Succinate semialdehyde + Pyruvate <=> 2,4-Dihydroxyhept-2-enedioate (R01647, EC 4.1.2.52). Catalysed by 4-hydroxy-2-oxoheptanedioate aldolase: hpaI (FY206_03545).
Succinate semialdehyde <=> Succinate. Succinate semialdehyde + NAD+ + H2O <=> Succinate + NADH + H+ (R00713, EC 1.2.1.16, 1.2.1.24). Catalysed by succinate-semialdehyde dehydrogenase / glutarate-semialdehyde dehydrogenase: FY206_03490, FY206_22070; succinate-semialdehyde dehydrogenase: FY206_12410.
Succinate semialdehyde <=> Succinate. Succinate semialdehyde + NADP+ + H2O <=> Succinate + NADPH + H+ (R00714, EC 1.2.1.16, 1.2.1.79). Catalysed by succinate-semialdehyde dehydrogenase / glutarate-semialdehyde dehydrogenase: FY206_03490, FY206_22070; succinate-semialdehyde dehydrogenase: FY206_12410.
